# Mismatch repair - Rhodovulum sp. MB263
KEGG pathway rhm03430
Organism: Rhodovulum sp. MB263 (Prokaryotes > Bacteria > Alphaproteobacteria > Rhodovulum)
Projected from a reference pathway through KEGG orthologs, so not all of it need apply to this organism.
Class: Genetic Information Processing > Replication and repair

DNA mismatch repair (MMR) is a highly conserved biological pathway that plays a key role in maintaining genomic stability. MMR corrects DNA mismatches generated during DNA replication, thereby preventing mutations from becoming permanent in dividing cells. MMR also suppresses homologous recombination and was recently shown to play a role in DNA damage signaling. Defects in MMR are associated with genome-wide instability, predisposition to certain types of cancer including HNPCC, resistance to certain chemotherapeutic agents, and abnormalities in meiosis and sterility in mammalian systems. The Escherichia coli MMR pathway has been extensively studied and is well characterized. In E. coli, the mismatch-activated MutS-MutL-ATP complex licenses MutH to incise the nearest unmethylated GATC sequence. UvrD and an exonuclease generate a gap. This gap is filled by pol III and DNA ligase. The GATC sites are then methylated by Dam. Several human MMR proteins have been identified based on their homology to E. coli MMR proteins. These include human homologs of MutS and MutL. Although E. coli MutS and MutL proteins are homodimers, human MutS and MutL homologs are heterodimers. The role of hemimethylated dGATC sites as a signal for strand discrimination is not conserved from E. coli to human. Human MMR is presumed to be nick-directed in vivo, and is thought to discriminate daughter and template strands using a strand-specific nick.

Genes
  B5V46_00455: DNA mismatch repair protein MutS [K03555]
  B5V46_01610: DNA mismatch repair protein MutL [K03572]
  B5V46_07755: AAA family ATPase [K03657; EC 5.6.2.4]
  B5V46_12765: DNA helicase II [K03657; EC 5.6.2.4]
  B5V46_03945: exodeoxyribonuclease VII large subunit [K03601; EC 3.1.11.6]
  B5V46_00785: exodeoxyribonuclease VII small subunit [K03602; EC 3.1.11.6]
  B5V46_03610: single-stranded-DNA-specific exonuclease RecJ [K07462; EC 3.1.-.-]
  B5V46_11815: single-stranded DNA-binding protein [K03111]
  B5V46_15930: single-stranded DNA-binding protein [K03111]
  B5V46_18120: single-stranded DNA-binding protein [K03111]
  B5V46_03395: DNA polymerase III subunit alpha [K02337; EC 2.7.7.7]
  B5V46_16630: DNA polymerase III subunit beta [K02338; EC 2.7.7.7]
  B5V46_02675: DNA polymerase III subunit gamma/tau [K02343; EC 2.7.7.7]
  B5V46_01940: DNA polymerase III subunit delta [K02340; EC 2.7.7.7]
  B5V46_12275: DNA polymerase III subunit delta' [K02341; EC 2.7.7.7]
  B5V46_02395: exonuclease [K02342; EC 2.7.7.7]
  B5V46_00375: DNA polymerase III subunit epsilon [K02342; EC 2.7.7.7]
  B5V46_11415: DNA polymerase III subunit chi [K02339; EC 2.7.7.7]
  B5V46_09550: DNA ligase (NAD(+)) LigA [K01972; EC 6.5.1.2]
  B5V46_07785: DNA methyltransferase [K06223; EC 2.1.1.72]
  B5V46_18070: hypothetical protein [K06223; EC 2.1.1.72]
